One subsystem of Path2Models BMID000000141096, a genome-scale metabolic model of Acinetobacter baumannii (strain AB0057): 21 reactions and 14 genes.
The model assigns no subsystems; reactions are grouped by the KEGG pathway of their KEGG reaction, so a group may be only a fragment of its pathway. Arrows are two-way because the pipeline did not curate directions.

- H2O + pyridoxamine 5'-phosphate(1-) + dioxygen <=> NH4(+) + pyridoxal 5'-phosphate + hydrogen peroxide in the intracellular. Pyridoxamine-5'-phosphate:oxygen oxidoreductase (deaminating) (EC 1.4.3.5), encoded by AB57_3768 or MetaCyc_GHQY_3758_MONOMER.
- H2O + dioxygen + pyridoxaminium(1+) <=> NH4(+) + hydrogen peroxide + pyridoxal in the intracellular. Pyridoxamine:oxygen oxidoreductase (deaminating) (EC 1.4.3.5), encoded by AB57_3768.
- H(+) + 2-(acetamidomethylidene)succinate(2-) + 2 H2O <=> CO(2) + NH4(+) + 4-oxobutanoate + acetate in the intracellular. 2-(Acetamidomethylene)succinate amidohydrolase (deaminating, decarboxylating) (EC 3.5.1.29), no gene assigned.
- 2 H(+) + (2S)-2-amino-3-oxo-4-(phosphonatooxy)butanoate <=> 3-ammonio-2-oxopropyl phosphate(1-) + CO(2) in the intracellular. R07406 (EC 1.1.1.262), no gene assigned.
- H(+) + 2 H2O + pyridoxine 5'-phosphate(2-) + phosphate <=> 3-ammonio-2-oxopropyl phosphate(1-) + 1-deoxy-D-xylulose 5-phosphate(2-) in the intracellular. pyridoxine 5'-phosphate synthase (EC 2.6.99.2), encoded by AB57_2957 or MetaCyc_GHQY_2945_MONOMER.
- H(+) + 5-hydroxy-6-methylpyridine-3,4-dicarboxylate <=> CO(2) + 5-hydroxy-6-methylpyridine-3-carboxylate in the intracellular. 3-Hydroxy-2-methylpyridine-4,5-dicarboxylate 4-carboxy-lyase (EC 4.1.1.51), no gene assigned.
- 5-hydroxy-6-methylpyridine-3-carboxylate + dioxygen + NADPH <=> 2-(acetamidomethylidene)succinate(2-) + NADP(+) in the intracellular. 3-hydroxy-2-methylpyridine-5-carboxylate,NADPH:oxygen oxidoreductase (decyclizing) (EC 1.14.12.4), no gene assigned.
- H(+) + pyridoxal + NADPH <=> pyridoxine + NADP(+) in the intracellular. Pyridoxine:NADP+ 4-oxidoreductase (EC 1.1.1.65), encoded by AB57_3768.
- dioxygen + pyridoxine <=> hydrogen peroxide + pyridoxal in the intracellular. Pyridoxine:oxygen oxidoreductase (deaminating) (EC 1.1.3.12, 1.4.3.5), encoded by AB57_3768 or MetaCyc_GHQY_1020_MONOMER.
- H(+) + NADH(2-) + 4-pyridoxolactone <=> pyridoxal + NAD(+) in the intracellular. Pyridoxal:NAD+ 4-oxidoreductase (EC 1.1.1.107), encoded by MetaCyc_GHQY_2563_MONOMER.
- 2 H(+) + NADH(2-) + (2S)-2-amino-3-oxo-4-(phosphonatooxy)butanoate <=> 4-(phosphonooxy)-L-threonine + NAD(+) in the intracellular. NAD-dependent threonine 4-phosphate dehydrogenase (EC 1.1.1.262), encoded by AB57_3450 or MetaCyc_GHQY_3436_MONOMER.
- H(+) + NADH(2-) + (R)-3-hydroxy-2-oxo-4-(phosphonatoooxy)butanoate <=> 4-O-phosphonato-D-erythronate(3-) + NAD(+) in the intracellular. 4-phospho-D-erythronate:NAD+ 2-oxidoreductase (EC 1.1.1.290), encoded by AB57_3051 or MetaCyc_GHQY_3032_MONOMER.
- H2O + D-erythrose 4-phosphate(2-) + NAD(+) <=> 2 H(+) + NADH(2-) + 4-O-phosphonato-D-erythronate(3-) in the intracellular. D-erythrose 4-phosphate:NAD+ oxidoreductase (EC 1.2.1.72), encoded by MetaCyc_GHQY_1323_MONOMER.
- H2O + 4-(phosphonooxy)-L-threonine <=> 4-hydroxy-L-threonine + phosphate in the intracellular. O-Phospho-4-hydroxy-L-threonine phospho-lyase (adding water) (EC 4.2.3.1), encoded by AB57_0327.
- 2-oxoglutarate + 4-(phosphonooxy)-L-threonine <=> (R)-3-hydroxy-2-oxo-4-(phosphonatoooxy)butanoate + L-glutamate in the intracellular. O-Phospho-4-hydroxy-L-threonine:2-oxoglutarate aminotransferase (EC 2.6.1.52), encoded by AB57_3027 or MetaCyc_GHQY_3010_MONOMER.
- H(+) + pyridoxal 5'-phosphate + ADP <=> ATP + pyridoxal in the intracellular. ATP:pyridoxal 5'-phosphotransferase (EC 2.7.1.35), no gene assigned.
- pyruvate + pyridoxaminium(1+) <=> pyridoxal + L-alanine zwitterion in the intracellular. Pyridoxamine:pyruvate aminotransferase (EC 2.6.1.30), no gene assigned.
- H(+) + pyridoxine 5'-phosphate(2-) + ADP <=> ATP + pyridoxine in the intracellular. ATP:pyridoxine 5'-phosphotransferase (EC 2.7.1.-, 2.7.1.35), no gene assigned.
- dioxygen + pyridoxine 5'-phosphate(2-) <=> pyridoxal 5'-phosphate + hydrogen peroxide in the intracellular. Pyridoxine 5-phosphate:oxygen oxidoreductase (EC 1.4.3.5), encoded by AB57_3768 or MetaCyc_GHQY_3758_MONOMER.
- H(+) + pyridoxamine 5'-phosphate(1-) + ADP <=> ATP + pyridoxaminium(1+) in the intracellular. ATP:pyridoxal 5'-phosphotransferase (EC 2.7.1.35), no gene assigned.
- H(+) + 4-pyridoxate <=> 4-pyridoxolactone + H2O in the intracellular. 4-Pyridoxolactone lactonohydrolase (EC 3.1.1.27), no gene assigned.

Subsystem: Vitamin B6 metabolism